One subsystem of protein (wtscott31/megasphaera-mjr8396c-gem), a genome-scale metabolic model of Bifidobacterium adolescentis: 4 reactions and 3 genes.

1. 1-Deoxy-D-xylulose-5-phosphate pyruvate-lyase (carboxylating), EC 2.2.1.7
   H+ + Pyruvate + Glyceraldehyde3-phosphate -> CO2 + 1-deoxy-D-xylulose5-phosphate  (cytosol)
   Genes: WP_034984222.1
   KEGG R05636; MetaNetX MNXR97831

2. thiazole synthase, EC 2.8.1.10
   1-deoxy-D-xylulose5-phosphate + C-terminal Gly-NH-CH(2)-C(O)SH residue + Iminoglycine -> 2 H2O + (2R,5Z)-4-methyl-5-[2-(phosphonatooxy)ethylidene]-2,5-dihydro-1,3-thiazole-2-carboxylate + C-terminal Gly-Gly residue  (cytosol)
   Genes: WP_080716505.1

3. RXN-9787, EC 2.8.1.7
   L-Cysteine + a [ThiI sulfur-carrier protein]-L-cysteine -> L-Alanine + a ThiI persulfide  (cytosol)
   Genes: WP_038444413.1

4. RXN-9788, EC 2.8.1.7
   2 Reducedferredoxin + a ThiI persulfide + Adenylated-ThiS-Proteins -> AMP + 2 Oxidizedferredoxin + a [ThiI sulfur-carrier protein]-L-cysteine + C-terminal Gly-NH-CH(2)-C(O)SH residue  (cytosol)
   Genes: WP_038444413.1

Subsystem: thiazole component of thiamine diphosphate biosynthesis I